One subsystem of Lactobacillus composti DSM 18527 = JCM 14202 (Tjmoutinho/Lactobacillus), a genome-scale metabolic model of Agrilactobacillus composti DSM 18527 = JCM 14202: 17 reactions and 20 genes.
The model file names no subsystems; reactions are grouped by the subsystem or pathway that their identifiers have in BiGG, VMH, KEGG or MetaCyc, so a group may be only a fragment of its pathway.

reaction | equation | compartment | EC | gene rule | PMID
CDPglucose 4,6-hydro-lyase | CDP-glucose → H2O + CDP-4-dehydro-6-deoxy-D-glucose | cytosol | 4.2.1.45 | 1423734_._3_._peg_._1827 | -
N-Acetylneuraminate pyruvate-lyase (N-acetyl-D-mannosamine-forming) | Neu5Ac ⇌ Pyruvate + N-Acetyl-D-mannosamine | cytosol | 2.7.1.59, 4.1.3.3, 4.2.1.66 | 1423734_._3_._peg_._3070 or 1423734_._3_._peg_._3070 | -
ATP:N-acyl-D-mannosamine 6-phosphotransferase | ATP + N-Acetyl-D-mannosamine ⇌ ADP + H+ + N-Acetylmannosamine 6-phosphate | cytosol | 2.7.1.60 | 1423734_._3_._peg_._2080 or 1423734_._3_._peg_._3071 | -
N-Acetyl-D-glucosamine 6-phosphate 2-epimerase | N-Acetyl-D-glucosamine 6-phosphate ⇌ N-Acetylmannosamine 6-phosphate | cytosol | 5.1.3.9 | 1423734_._3_._peg_._3069 | -
ATP:L-arabinose 1-phosphotransferase | ATP + L-Arabinose ⇌ ADP + H+ + beta-L-Arabinose 1-phosphate | cytosol | 2.7.1.46 | 1423734_._3_._peg_._1589 | -
CDP-3,6-dideoxy-D-glucose 2-epimerase | CDPparatose ⇌ CDPtyvelose | cytosol | 5.1.3.10 | 1423734_._3_._peg_._746 | -
N-Acetyl-D-glucosamine-6-phosphate amidohydrolase | H2O + N-Acetyl-D-glucosamine 6-phosphate ⇌ Acetate + D-Glucosamine phosphate | cytosol | 3.5.1.25 | 1423734_._3_._peg_._1936 | -
D-glucosamine-6-phosphate aminohydrolase (ketol isomerizing) | H2O + D-Glucosamine phosphate → NH3 + D-fructose-6-phosphate | cytosol | 3.5.99.6 | 1423734_._3_._peg_._2634 | -
D-Glucosamine 1-phosphate 1,6-phosphomutase | D-Glucosamine1-phosphate ⇌ D-Glucosamine phosphate | cytosol | 5.4.2.10 | 1423734_._3_._peg_._1186 or 1423734_._3_._peg_._1295 or 1423734_._3_._peg_._2846 or 1423734_._3_._peg_._534 | -
UDP-glucose 4,6-hydro-lyase (UDP-4-dehydro-6-deoxy-D-glucose-forming) | UDP-glucose ⇌ H2O + UDP-4-oxo-6-deoxy-D-glucose | cytosol | 4.2.1.76 | 1423734_._3_._peg_._1216 | -
UDP-N-acetylmuramate:NADP+ oxidoreductase | NADP + UDP-MurNAc ⇌ NADPH + H+ + UDP-N-acetylglucosamine enolpyruvate | cytosol | 1.1.1.158, 1.3.1.98 | 1423734_._3_._peg_._1305 | -
Phosphoenolpyruvate:UDP-N-acetyl-D-glucosamine 1-carboxyvinyl-transferase | UDP-N-acetylglucosamine + Phosphoenolpyruvate ⇌ Phosphate + UDP-N-acetylglucosamine enolpyruvate | cytosol | 2.5.1.7 | 1423734_._3_._peg_._607 | -
Acetyl-CoA:D-glucosamine-1-phosphate N-acetyltransferase | Acetyl-CoA + D-Glucosamine1-phosphate → CoA + H+ + N-Acetyl-D-glucosamine1-phosphate | cytosol | 2.3.1.157 | 1423734_._3_._peg_._623 and 1423734_._3_._peg_._623 | -
UTP:N-acetyl-alpha-D-glucosamine-1-phosphate uridylyltransferase | UTP + N-Acetyl-D-glucosamine1-phosphate ⇌ PPi + UDP-N-acetylglucosamine | cytosol | 2.7.7.23 | (1423734_._3_._peg_._623 and 1423734_._3_._peg_._623) or 1423734_._3_._peg_._1091 | -
UDP-N-acetyl-D-glucosamine 2-epimerase | H2O + UDP-N-acetylglucosamine → UDP + N-Acetyl-D-mannosamine | cytosol | 3.2.1.183, 5.1.3.14 | 1423734_._3_._peg_._746 | -
UDP-N-acetyl-D-glucosamine 4-epimerase | UDP-N-acetylglucosamine ⇌ UDP-N-acetyl-D-galactosamine | cytosol | 5.1.3.2, 5.1.3.7 | 1423734_._3_._peg_._2285 or 1423734_._3_._peg_._2848 | -
UDP-N-acetyl-D-glucosamine 2-epimerase | UDP-N-acetylglucosamine ⇌ UDP-N-acetyl-D-mannosamine | cytosol | 5.1.3.14 | 1423734_._3_._peg_._746 | -

Genes: 1423734_._3_._peg_._1827, 1423734_._3_._peg_._3070, 1423734_._3_._peg_._1589, 1423734_._3_._peg_._746, 1423734_._3_._peg_._2285, 1423734_._3_._peg_._2848, 1423734_._3_._peg_._1936, 1423734_._3_._peg_._2080, 1423734_._3_._peg_._3071, 1423734_._3_._peg_._2634, 1423734_._3_._peg_._1216, 1423734_._3_._peg_._3069, 1423734_._3_._peg_._1305, 1423734_._3_._peg_._607, 1423734_._3_._peg_._623, 1423734_._3_._peg_._1186, 1423734_._3_._peg_._1295, 1423734_._3_._peg_._2846, 1423734_._3_._peg_._534, 1423734_._3_._peg_._1091

Subsystem: Amino sugar and nucleotide sugar metabolism